# Carbon fixation pathways in prokaryotes - Tissierella sp. Yu-01
KEGG pathway tis00720
Organism: Tissierella sp. Yu-01 (Prokaryotes > Bacteria > other Bacillota > Tissierella)
Derived from the reference map by orthology, which does not show that the pathway is active here.
Class: Metabolism > Energy metabolism

Phosphate acetyltransferase-acetate kinase pathway, acetyl-CoA => acetate (module M00579, complete in this genome)
1. Acetyl-CoA <=> Acetyl phosphate. Acetyl-CoA + Orthophosphate <=> CoA + Acetyl phosphate (R00230, EC 2.3.1.8). Catalysed by putative phosphotransacetylase: P3962_03425.
2. Acetyl phosphate <=> Acetate. ATP + Acetate <=> ADP + Acetyl phosphate (R00315, EC 2.7.2.1). Catalysed by acetate kinase: P3962_04325.

Further reactions
* (S)-Methylmalonyl-CoA => (R)-Methylmalonyl-CoA. (R)-Methylmalonyl-CoA <=> (S)-Methylmalonyl-CoA (R02765, EC 5.1.99.1). Catalysed by methylmalonyl-CoA/ethylmalonyl-CoA epimerase: mce (P3962_08250).
* (R)-Methylmalonyl-CoA <=> Succinyl-CoA (R00833, EC 5.4.99.2). Catalysed by methylmalonyl-CoA mutase, N-terminal domain: P3962_08265; methylmalonyl-CoA mutase, C-terminal domain: P3962_08260.
* Fumarate <=> (S)-Malate. (S)-Malate <=> Fumarate + H2O (R01082, EC 4.2.1.2). Catalysed by fumarate hydratase subunit alpha: P3962_02620; fumarate hydratase subunit beta: P3962_02625.
* Acetoacetyl-CoA => Acetyl-CoA. 2 Acetyl-CoA <=> CoA + Acetoacetyl-CoA (R00238, EC 2.3.1.9). Catalysed by acetyl-CoA C-acetyltransferase: P3962_05620.
* Acetyl-CoA => Pyruvate. 2 Reduced ferredoxin + Acetyl-CoA + CO2 + 2 H+ <=> 2 Oxidized ferredoxin + Pyruvate + CoA (R01196, EC 1.2.7.1, 1.2.7.11). Catalysed by 2-oxoglutarate/2-oxoacid ferredoxin oxidoreductase subunit alpha: P3962_03925, P3962_05065, P3962_07075; 2-oxoglutarate/2-oxoacid ferredoxin oxidoreductase subunit beta: P3962_03930, P3962_05070, P3962_07070; pyruvate-ferredoxin/flavodoxin oxidoreductase: nifJ (P3962_00910), nifJ (P3962_14730).
* Acetyl-CoA => Pyruvate. Pyruvate + CoA + Oxidized flavodoxin <=> Acetyl-CoA + CO2 + Reduced flavodoxin (R10866, EC 1.2.8.1). Catalysed by pyruvate-ferredoxin/flavodoxin oxidoreductase: nifJ.
* Pyruvate => Phosphoenolpyruvate. ATP + Pyruvate + Orthophosphate <=> AMP + Phosphoenolpyruvate + Diphosphate (R00206, EC 2.7.9.1). Catalysed by pyruvate, orthophosphate dikinase: ppdK (P3962_01920).
* Pyruvate => Oxaloacetate. ATP + Pyruvate + HCO3- <=> ADP + Orthophosphate + Oxaloacetate (R00344, EC 6.4.1.1). Catalysed by pyruvate carboxylase: P3962_13075; pyruvate carboxylase subunit A: accC (P3962_01450).
* Succinyl-CoA => 2-Oxoglutarate. 2 Reduced ferredoxin + Succinyl-CoA + CO2 + 2 H+ <=> 2 Oxidized ferredoxin + 2-Oxoglutarate + CoA (R01197, EC 1.2.7.11, 1.2.7.3). Catalysed by 2-oxoglutarate/2-oxoacid ferredoxin oxidoreductase subunit alpha: P3962_03925, P3962_05065, P3962_07075; 2-oxoglutarate/2-oxoacid ferredoxin oxidoreductase subunit beta: P3962_03930, P3962_05070, P3962_07070; 2-oxoglutarate ferredoxin oxidoreductase subunit delta: P3962_03920, P3962_07080; 2-oxoglutarate ferredoxin oxidoreductase subunit gamma: P3962_03935, P3962_07065.
* CO2 => CO. CO + H2O + 2 Oxidized ferredoxin <=> CO2 + 2 Reduced ferredoxin + 2 H+ (R07157, EC 1.2.7.4). Catalysed by anaerobic carbon-monoxide dehydrogenase catalytic subunit: cooS (P3962_01825).
* Formate + Tetrahydrofolate => 10-Formyltetrahydrofolate. Tetrahydrofolate + Formate + ATP <=> ADP + Orthophosphate + 10-Formyltetrahydrofolate (R00943, EC 6.3.4.3). Catalysed by formate--tetrahydrofolate ligase: P3962_14065.
* 10-Formyltetrahydrofolate => 5,10-Methenyltetrahydrofolate. 5,10-Methenyltetrahydrofolate + H2O <=> 10-Formyltetrahydrofolate + H+ (R01655, EC 3.5.4.9). Catalysed by methylenetetrahydrofolate dehydrogenase (NADP+) / methenyltetrahydrofolate cyclohydrolase: P3962_03315; methenyltetrahydrofolate cyclohydrolase: P3962_11265.
* 5,10-Methenyltetrahydrofolate => 5,10-Methylenetetrahydrofolate. 5,10-Methylenetetrahydrofolate + NADP+ <=> 5,10-Methenyltetrahydrofolate + NADPH (R01220, EC 1.5.1.5). Catalysed by methylenetetrahydrofolate dehydrogenase (NADP+) / methenyltetrahydrofolate cyclohydrolase: P3962_03315.

Modules complete in this genome
* Phosphate acetyltransferase-acetate kinase pathway, acetyl-CoA => acetate (M00579)
